Thiamine metabolism in Streptococcus pyogenes NZ131
Subsystem of 471876.6 (emmamglass/Bacterial_Pathogens_GENRE_Database), a genome-scale metabolic model of Streptococcus pyogenes NZ131. It holds 3 reactions and 3 genes.
The model file names no subsystems; reactions are grouped by the subsystem or pathway that their identifiers have in BiGG, VMH, KEGG or MetaCyc, so a group may be only a fragment of its pathway.
The model names genes by KEGG entries, such as soz:Spy49_0225. These are probably homologs, not this organism's own genes.

1. Thiamine Pyrophosphokinase, EC 2.7.6.2
   Thiamin + ATP <-> TPP + AMP + H+  (cytosol)
   Genes: soz:Spy49_0225

2. Thiamin Diphosphate Phosphohydrolase, EC 3.6.1.15
   H2O + TPP <-> Phosphate + H+ + Thiamine phosphate  (cytosol)
   Genes: psuu:Psuf_007680 or soz:Spy49_0223

3. Rxnqt-4191.D, EC 3.1.3.-, 3.1.3.100, 3.1.3.2
   Thiamine phosphate + H2O -> Phosphate + H+ + Thiamin  (cytosol)
   Genes: psuu:Psuf_007680 or soz:Spy49_0223

Genes: soz:Spy49_0225, psuu:Psuf_007680, soz:Spy49_0223